GFM_TBhypometabat3219_SEED_model (celawson87/reverseEcology): Valine, leucine and isoleucine degradation
Organism: an organism or community that the file does not name
11 reactions and 8 genes.
The model file names no subsystems; reactions are grouped by the subsystem or pathway that their identifiers have in BiGG, VMH, KEGG or MetaCyc, so a group may be only a fragment of its pathway.

reaction | equation | compartment | EC | gene rule | PMID
(S)-3-Hydroxyisobutyryl-CoA hydro-lyase | Methacrylyl-CoA + H2O <=> (S)-3-Hydroxyisobutyryl-CoA | cytosol_0 | 4.2.1.17 | kb|g.234901.CDS.589 | -
(2S,3S)-3-hydroxy-2-methylbutanoyl-CoA:NAD+ oxidoreductase | 2-methyl-3-hydroxy-butyryl-CoA + NAD <=> H+ + 2-Methylacetoacetyl-CoA + NADH | cytosol_0 | 1.1.1.35 | unknown gene and kb|g.234901.CDS.27 | -
Propanoyl-CoA:acetyl-CoA C-acyltransferase | Propionyl-CoA + Acetyl-CoA <=> 2-Methylacetoacetyl-CoA + CoA | cytosol_0 | 2.3.1.16 | kb|g.234901.CDS.327 or kb|g.234901.CDS.270 | -
L-Leucine:2-oxoglutarate aminotransferase | 2-Oxoglutarate + L-Leucine <=> 4MOP + L-Glutamate | cytosol_0 | 2.6.1.6 | kb|g.234901.CDS.519 | -
L-Isoleucine:2-oxoglutarate aminotransferase | 2-Oxoglutarate + L-Isoleucine <=> 3MOP + L-Glutamate | cytosol_0 | 2.6.1.42 | kb|g.234901.CDS.519 | -
L-Valine:2-oxoglutarate aminotransferase | 2-Oxoglutarate + L-Valine <=> 3-Methyl-2-oxobutanoate + L-Glutamate | cytosol_0 | 2.6.1.6 | kb|g.234901.CDS.519 | -
3-methylbutanoyl-CoA:enzyme N6-(dihydrolipoyl)lysine | Isovaleryl-CoA + Dihydrolipoamide <=> S-(3-Methylbutanoyl)-dihydrolipoamide-E + CoA | cytosol_0 | 2.3.1.168 | kb|g.234901.CDS.491 | -
L-Alanine:3-oxopropanoate aminotransferase | 3-Oxo-2-methylpropanoate + L-Alanine <=> L-3-Amino-isobutyrate + Pyruvate | cytosol_0 | 2.6.1.18 | kb|g.234901.CDS.835 or kb|g.234901.CDS.834 | -
(S)-2-methylbutanoyl-CoA:enzyme N6-(dihydrolipoyl)lysine | Dihydrolipoamide + 2-Methylbutyryl-CoA <=> CoA + S-(2-Methylbutanoyl)-dihydrolipoamide-E | cytosol_0 | 2.3.1.168 | kb|g.234901.CDS.491 | -
(2S,3S)-3-Hydroxy-2-methylbutanoyl-CoA hydro-liase | 2-methyl-3-hydroxy-butyryl-CoA <=> H2O + Tiglyl-CoA | cytosol_0 | 4.2.1.17 | kb|g.234901.CDS.589 | -
2-methylpropanoyl-CoA:enzyme N6-(dihydrolipoyl)lysine | Dihydrolipoamide + Isobutyryl-CoA <=> CoA + S-(2-Methylpropionyl)-dihydrolipoamide | cytosol_0 | 2.3.1.168 | kb|g.234901.CDS.491 | -